Porphyrin and chlorophyll metabolism in an organism or community that the file does not name
Subsystem of bin56.mdl (vicru93/Community-scale-metabolic-modelling-in-AD), a genome-scale metabolic model of an organism or community that the file does not name. It holds 16 reactions and 4 genes.
The model file names no subsystems; reactions are grouped by the subsystem or pathway that their identifiers have in BiGG, VMH, KEGG or MetaCyc, so a group may be only a fragment of its pathway.

reaction | equation | compartment | EC | gene rule | PMID
(S)-4-Amino-5-oxopentanoate 4,5-aminomutase | 5-Aminolevulinate ⇌ L-Glutamate1-semialdehyde | cytosol | 5.4.3.8 | bin56.fa_assembly.RAST.CDS.562_mRNA and bin56.fa_assembly.RAST.CDS.63_mRNA and bin56.fa_assembly.RAST.CDS.562 and bin56.fa_assembly.RAST.CDS.63 | -
5-aminolevulinate hydro-lyase (adding 5-aminolevulinate and cyclizing; porphobilinogen-forming) | 2 5-Aminolevulinate → 2 H2O + H+ + Porphobilinogen | cytosol | 4.2.1.24 | - | -
porphobilinogen:(4-[2-carboxyethyl]-3-[carboxymethyl]pyrrol-2-yl)methyltransferase (hydrolysing) | 4 Porphobilinogen + H2O → Hydroxymethylbilane + 4 NH3 | cytosol | 4.3.1.8, 2.5.1.61 | - | -
Hydroxymethylbilane hydro-lyase(cyclizing) | Hydroxymethylbilane → UroporphyrinogenIII + H2O | cytosol | 4.2.1.75 | - | -
S-Adenosyl-L-methionine:uroporphyrin-III C-methyltransferase | 2 S-Adenosyl-L-methionine + UroporphyrinogenIII → 2 S-Adenosyl-homocysteine + H+ + Precorrin 2 | cytosol | 2.1.1.107 | - | -
S-Adenosyl-L-methionine:uroporphyrin-III C-methyltransferase | Precorrin 2 + NAD → Sirohydrochlorin + NADH + 2 H+ | cytosol | 1.3.1.76 | - | -
S-Adenosyl-L-methionine:uroporphyrin-III C-methyltransferase | Sirohydrochlorin + Fe2+ → 2 H+ + Siroheme | cytosol | 4.99.1.4 | - | -
Uroporphyrinogen-III carboxy-lyase | 4 H+ + UroporphyrinogenIII → 4 CO2 + CoproporphyrinogenIII | cytosol | 4.1.1.37 | - | -
coproporphyrinogen-III:S-adenosyl-L-methionine oxidoreductase(decarboxylating) | CoproporphyrinogenIII + 2 S-Adenosyl-L-methionine → 2 CO2 + 2 L-Methionine + ProtoporphyrinogenIX + 2 5'-Deoxyadenosine | cytosol | 1.3.98.3, 1.3.99.22 | - | -
ATP:cobinamide Cobeta-adenosyltransferase | ATP + H+ + Cobinamide → Triphosphate + Adenosyl cobinamide | cytosol | 2.5.1.17 | - | -
Adenosyl cobinamide kinase | Adenosyl cobinamide + ATP → Adenosyl cobinamide phosphate + ADP + H+ | cytosol | 2.7.1.156 | - | -
Adenosyl cobinamide phosphate guanyltransferase | GTP + Adenosyl cobinamide phosphate → Adenosylcobinamide-GDP + PPi + H+ | cytosol | 2.7.7.62 | - | -
Adenosylcobalamin 5'-phosphate synthase | alpha-Ribazole + Adenosylcobinamide-GDP → H+ + GMP + Calomide | cytosol | 2.7.8.26 | - | -
Nicotinate-nucleotide:dimethylbenzimidazole phospho-D-ribosyltransferase | Nicotinate ribonucleotide + Dimethylbenzimidazole → H+ + Niacin + alpha-Ribazole 5'-phosphate | cytosol | 2.4.2.21 | - | -
alpha-ribazole 5-phosphate phosphatase | alpha-Ribazole 5'-phosphate + H2O → alpha-Ribazole + Phosphate | cytosol | 3.1.3.73 | - | -
protoheme ferro-lyase (protoporphyrin-forming) | Protoporphyrin + Fe2+ → Heme + 2 H+ | cytosol | 4.99.1.1 | - | -